Pentose phosphate pathway in Acinetobacter baumannii Naval 78
Subsystem of AGORA2 Acinetobacter baumannii Naval 78, a genome-scale metabolic model of Acinetobacter baumannii Naval 78, version 2.01. It holds 16 reactions and 14 genes.

reaction | equation | compartment | EC | gene rule | PMID
Deoxyribokinase | ATP + 2-deoxy-D-ribose -> 2-deoxy-D-ribose 5-phosphate(2-) + ADP + H+ | cytosol | 2.7.1.15 | ACINNAV78_RS11120 | -
Sedoheptulose 1,7-bisphosphate D-glyceraldehyde-3-phosphate-lyase | Sedoheptulose 1,7-bisphosphate <-> Dihydroxyacetone phosphate + D-Erythrose 4-phosphate | cytosol | 4.1.2.13 | ACINNAV78_RS07945 | -
Transaldolase | Glyceraldehyde 3-phosphate + Sedoheptulose 7-phosphate <-> D-Erythrose 4-phosphate + D-Fructose 6-phosphate | cytosol | 2.2.1.2 | 903936.3.1405_41.peg | -
Transketolase | D-Erythrose 4-phosphate + D-xylulose 5-phosphate(2-) <-> D-Fructose 6-phosphate + Glyceraldehyde 3-phosphate | cytosol | 2.2.1.1 | 903936.3.164_44.peg or 903936.3.165_43.peg or 903936.3.625_42.peg | -
2-dehydro-3-deoxy-D-gluconate-6-phosphate | 2-Dehydro-3-deoxy-D-gluconate 6-phosphate <-> Glyceraldehyde 3-phosphate + Pyruvate | cytosol | 4.1.2.14 | 903936.3.2795_1.peg | -
Transketolase | alpha-D-Ribose 5-phosphate + D-xylulose 5-phosphate(2-) <-> Glyceraldehyde 3-phosphate + Sedoheptulose 7-phosphate | cytosol | 2.2.1.1 | 903936.3.164_44.peg or 903936.3.165_43.peg or 903936.3.625_42.peg | -
Glucose dehydrogenase (ubiquinone-8 as acceptor), periplasmatic | D-glucose [periplasm] + H2O [periplasm] + Ubiquinone-8 [cytosol] -> D-gluconate [periplasm] + H+ [periplasm] + Ubiquinol-8 [cytosol] | several | - | - | -
gluconokinase | ATP + D-gluconate -> 6-Phospho-D-gluconate + ADP + H+ | cytosol | 2.7.1.12 | ACINNAV78_RS18835 | -
6-phosphogluconate dehydratase | 6-Phospho-D-gluconate -> 2-Dehydro-3-deoxy-D-gluconate 6-phosphate + H2O | cytosol | 4.2.1.12 | 903936.3.2794_2.peg | -
beta-D-Glucose:quinone 1-oxoreductase (menaquinone) | beta D-glucose + Menaquinone 8 <-> Gluconolactone + Menaquinol 8 | cytosol | - | 903936.3.1815_17.peg | -
beta-D-Glucose:quinone 1-oxoreductase (ubiquinone), irreversible | beta D-glucose + Ubiquinone-8 -> Gluconolactone + Ubiquinol-8 | cytosol | - | 903936.3.1815_17.peg | -
Phosphopentomutase | alpha-D-Ribose 1-phosphate <-> alpha-D-Ribose 5-phosphate | cytosol | 5.4.2.-, 5.4.2.2, 5.4.2.7 | - | -
Phosphoribosylpyrophosphate Synthetase | ATP + alpha-D-Ribose 5-phosphate <-> AMP + H+ + 5-Phospho-alpha-D-ribose 1-diphosphate | cytosol | 2.7.6.1 | ACINNAV78_RS23785 or ACINNAV78_RS16400 | -
Ribose-5-Phosphate Isomerase | alpha-D-Ribose 5-phosphate <-> D-ribulose 5-phosphate(2-) | cytosol | 5.3.1.6 | 903936.3.1238_39.peg | -
Ribulose 5-Phosphate 3-Epimerase | D-ribulose 5-phosphate(2-) <-> D-xylulose 5-phosphate(2-) | cytosol | 5.1.3.1 | ACINNAV78_RS17095 | -
Ribokinase | ATP + D-ribose -> ADP + H+ + alpha-D-Ribose 5-phosphate | cytosol | 2.7.1.15 | ACINNAV78_RS11120 | -

Genes: ACINNAV78_RS11120, 903936.3.2795_1.peg, 903936.3.2794_2.peg, ACINNAV78_RS07945, ACINNAV78_RS18835, 903936.3.1815_17.peg, ACINNAV78_RS23785, ACINNAV78_RS16400, ACINNAV78_RS17095, 903936.3.1238_39.peg, 903936.3.1405_41.peg, 903936.3.164_44.peg, 903936.3.165_43.peg, 903936.3.625_42.peg